One subsystem of SRR9274694.asm1 (Gibbons-Lab/2021_microbiome_course_data), a genome-scale metabolic model of an organism or community that the file does not name: 5 reactions and 4 genes.
The model file names no subsystems; reactions are grouped by the subsystem or pathway that their identifiers have in BiGG, VMH, KEGG or MetaCyc, so a group may be only a fragment of its pathway.

1. Dehydroglycine Hydratase
   Dehydroglycine + H2O + H+ -> Glyoxylate + Ammonium  (cytosol)
   Genes: none (spontaneous)

2. Glyoxalate carboligase, EC 4.1.1.47
   2 Glyoxylate + H+ -> 2-Hydroxy-3-oxopropanoate + CO2  (cytosol)
   Genes: k141_1635_20

3. Glycolate dehydrogenase (NAD), EC 1.1.1.26, 1.1.1.29, 1.1.1.79
   Glyoxylate + H+ + Nicotinamide adenine dinucleotide - reduced -> Glycolate + Nicotinamide adenine dinucleotide  (cytosol)
   Genes: k141_105_128

4. Glycolate dehydrogenase (NADP), EC 1.1.1.79
   Glyoxylate + H+ + Nicotinamide adenine dinucleotide phosphate - reduced -> Glycolate + Nicotinamide adenine dinucleotide phosphate  (cytosol)
   Genes: k141_105_128

5. Glycerate kinase, EC 2.7.1.31
   ATP + (R)-Glycerate -> 3-Phospho-D-glycerate + ADP + H+  (cytosol)
   Genes: k141_1444_69 or k141_961_30

Genes: k141_1635_20, k141_1444_69, k141_961_30, k141_105_128

Subsystem: Glyoxylate Metabolism